De Novo Triacylglycerol Biosynthesis TG(18:1(9Z)/20:4(5Z,8Z,11Z,14Z)/20:4(8Z,11Z,14Z,17Z)) (SMP0086179, PW087198)

Organism: Caenorhabditis elegans
Category: Metabolic

Description:
A triglyceride (TG, triacylglycerol, TAG, or triacylglyceride) is an ester derived from glycerol and three fatty acids. Triglycerides are the main constituents of body fat in humans and other animals, as well as vegetable fat (Wikipedia). De novo biosynthesis of triglycerides is also known as the phosphatidic acid pathway. All membrane-localized enzymes are coloured dark green in the image. First, dihydroxyacetone phosphate (or glycerone phosphate) from glycolysis is used by the cytoplasmic enzyme glycerol-3-phosphate dehydrogenase [NAD(+)] to synthesize sn-glycerol 3-phosphate. Second, the mitochondrial outer membrane enzyme glycerol-3-phosphate acyltransferase esterifies an acyl-group to the sn-1 position of sn-glycerol 3-phosphate to form 1-acyl-sn-glycerol 3-phosphate (lysophosphatidic acid or LPA). The next three steps are localized to the endoplasmic reticulum membrane. The enzyme 1-acyl-sn-glycerol-3-phosphate acyltransferase converts LPA into phosphatidic acid (1,2-diacyl-sn-glycerol 3-phosphate) by esterifying an acyl-group to the sn-2 position of the glycerol backbone. Next, phosphatidate phosphatase catalyzes the conversion of phosphatidic acid into diacylglycerol. Last, the enzyme diacylglycerol O-acyltransferase synthesizes triacylglycerol from diacylglycerol and a fatty acyl-CoA.

Proteins:
Probable glycerol-3-phosphate dehydrogenase 2 (gpdh-2, P34517); O-acyltransferase (mboa-2, Q9NCE1); LiPIN (Mammalian lipodystrophy associated) homolog (lpin-1, Q9XXT5); Putative 1-acyl-sn-glycerol-3-phosphate acyltransferase acl-1 (acl-1, Q93841); Probable glycerol-3-phosphate acyltransferase, mitochondrial (acl-6, Q22949)

Metabolites:
Arachidonyl-CoA; Coenzyme A; DG(18:1(9Z)/20:4(5Z,8Z,11Z,14Z)/0:0); Dihydroxyacetone phosphate; Eicosatetraenoyl-CoA; Glycerol 3-phosphate; Hydrogen Ion; LPA(18:1(9Z)/0:0); NAD; NADH; Oleoyl-CoA; PA(18:1(9Z)/20:4(5Z,8Z,11Z,14Z)); Phosphate; TG(18:1(9Z)/20:4(5Z,8Z,11Z,14Z)/20:4(8Z,11Z,14Z,17Z)); Water

Reactions and transport:
1. NADH + Dihydroxyacetone phosphate + Hydrogen Ion => NAD + Glycerol 3-phosphate; catalyst: Glycerol-3-phosphate dehydrogenase [NAD(+)], cytoplasmic (gpdh-2)
2. Oleoyl-CoA + Glycerol 3-phosphate => Coenzyme A + LPA(18:1(9Z)/0:0); catalyst: Probable glycerol-3-phosphate acyltransferase, mitochondrial (acl-6)
3. Transport: LPA(18:1(9Z)/0:0) [Mitochondrial Outer Membrane] => LPA(18:1(9Z)/0:0) [Endoplasmic Reticulum Membrane]
4. LPA(18:1(9Z)/0:0) + Arachidonyl-CoA => Coenzyme A + PA(18:1(9Z)/20:4(5Z,8Z,11Z,14Z)); catalyst: Putative 1-acyl-sn-glycerol-3-phosphate acyltransferase acl-1 (acl-1)
5. PA(18:1(9Z)/20:4(5Z,8Z,11Z,14Z)) + Water => DG(18:1(9Z)/20:4(5Z,8Z,11Z,14Z)/0:0) + Phosphate; catalyst: LiPIN (Mammalian lipodystrophy associated) homolog (lpin-1)
6. DG(18:1(9Z)/20:4(5Z,8Z,11Z,14Z)/0:0) + Eicosatetraenoyl-CoA => Coenzyme A + TG(18:1(9Z)/20:4(5Z,8Z,11Z,14Z)/20:4(8Z,11Z,14Z,17Z)); catalyst: O-acyltransferase (mboa-2)

Linked pathways:
Glycolysis via Dihydroxyacetone phosphate